AGORA2 Escherichia coli KTE78: Valine, leucine, and isoleucine metabolism
Organism: Escherichia coli KTE78
33 reactions and 44 genes.

reaction | equation | compartment | EC | gene rule | PMID
acyl-CoA dehydrogenase (Isobutiryl-CoA) | 2 isobutyryl-CoA(4-) + O2 -> 2 2-Methylprop-2-enoyl-CoA + 2 H2O | cytosol | 1.3.8.1 | A1US_RS18865 | -
(2S)-alpha-Leucine 2,3-aminomutase | L-leucine <-> (3R)-beta-Leucine | cytosol | - | A1US_RS08885 | -
dihydroxy-acid dehydratase (2,3-dihydroxy-3-methylbutanoate) | (R)-2,3-Dihydroxy-3-methylbutanoate -> 3-methyl-2-oxobutanoate + H2O | cytosol | 4.2.1.9 | 1182685.3.4386.peg | -
3-methyl-2-oxobutanoate synthase | 3-Carboxy-3-hydroxy-4-methylpentanoate + CoA + H+ <-> 3-methyl-2-oxobutanoate + Acetyl-CoA + H2O | cytosol | 2.3.3.13, 4.1.3.12 | 1182685.3.527.peg | -
Valine Transaminase | 2-Oxoglutarate + L-valine <-> 3-methyl-2-oxobutanoate + L-glutamate | cytosol | 2.6.1.42, 2.6.1.6 | 1182685.3.4385_18.peg | -
Valine-pyruvate aminotransferase, reversible | Pyruvate + L-valine <-> 3-methyl-2-oxobutanoate + L-alanine | cytosol | 2.6.1.66 | 1182685.3.4155.peg | -
Isoleucine Transaminase | 2-Oxoglutarate + L-isoleucine <-> 3-methyl-2-oxopentanoate + L-glutamate | cytosol | 2.6.1.42 | 1182685.3.4385_18.peg | -
2-oxoisovalerate dehydrogenase (acylating; 3-methyl-2-oxopentanoate) | 3-methyl-2-oxopentanoate + CoA + NAD+ -> 2-methylbutanoyl-CoA(4-) + CO2 + NADH | cytosol | 1.2.1.25 | - | -
(S)-2-methylbutanoyl-CoA:oxygen 2,3-oxidoreductase | 2 2-methylbutanoyl-CoA(4-) + O2 -> 2 2-methylcrotonoyl-CoA(4-) + 2 H2O | cytosol | 1.3.8.1 | A1US_RS18865 | -
Leucine Transaminase | 2-Oxoglutarate + L-leucine <-> 4-methyl-2-oxopentanoate + L-glutamate | cytosol | 2.6.1.42, 2.6.1.6, 2.6.1.67 | 1182685.3.4385_18.peg | -
2-oxoisovalerate dehydrogenase (acylating; 4-methyl-2-oxopentaoate) | 4-methyl-2-oxopentanoate + CoA + NAD+ <-> CO2 + Isovaleryl-CoA + NADH | cytosol | 1.2.1.25 | - | -
3 hydroxyisobutyrate dehydrogenase | 3-hydroxy-2-methylpropanoate + NAD+ -> 2-methyl-3-oxopropanoate + H+ + NADH | cytosol | 1.1.1.31 | A1US_RS08530 or A1US_RS00860 | -
(2R,3S)-3-methylmalate:NAD+ oxidoreductase | D-erythro-3-Methylmalate + NAD+ -> 2-Oxobutanoate + CO2 + NADH | cytosol | - | 1182685.3.526.peg | -
(S)-2-Aceto-2-hydroxybutanoate pyruvate-lyase (carboxylating) | 2-Oxobutanoate + Hydroxy ethyl Thiamin diphosphate <-> (S)-2-Aceto-2-hydroxybutanoate + Thiamine diphosphate | cytosol | 2.2.1.6 | 1182685.3.1510_7.peg or 1182685.3.3488_7.peg or 1182685.3.4297_7.peg or 1182685.3.4298_6.peg or 1182685.3.4383_6.peg or 1182685.3.4384_7.peg or 1182685.3.532_6.peg or 1182685.3.533_7.peg | -
(S)-2-Aceto-2-hydroxybutanoate isomerase | (S)-2-Aceto-2-hydroxybutanoate <-> (R)-3-Hydroxy-3-methyl-2-oxopentanoate | cytosol | 1.1.1.86, 5.4.99.3 | (A1US_RS01220 or WP_000024951.1) or (WP_000024951.1 or A1US_RS01220) | -
(R)-2,3-Dihydroxy-3-methylpentanoate:NADP+ oxidoreductase | (R)-2,3-Dihydroxy-3-methylpentanoate + NADP+ <-> (R)-3-Hydroxy-3-methyl-2-oxopentanoate + H+ + NADPH | cytosol | 1.1.1.86 | (WP_000024951.1 or A1US_RS01220) or (WP_000024951.1 or A1US_RS01220) | -
ketol-acid reductoisomerase (2-Acetolactate) | (S)-2-Aceto-2-hydroxybutanoate + H+ + NADPH <-> (R)-2,3-Dihydroxy-3-methylpentanoate + NADP+ | cytosol | 1.1.1.86 | 1182685.3.4389.peg | -
Dihydroxy-acid dehydratase (2,3-dihydroxy-3-methylpentanoate) | (R)-2,3-Dihydroxy-3-methylpentanoate -> 3-methyl-2-oxopentanoate + H2O | cytosol | 4.2.1.9 | 1182685.3.4386.peg | -
pyruvatethiamin diphosphate acetaldehydetransferase | H+ + Pyruvate + Thiamine diphosphate -> CO2 + Hydroxy ethyl Thiamin diphosphate | cytosol | 2.2.1.6 | ((A1US_RS01245 or WP_001252744.1 or A1US_RS0122660 or A1US_RS01680 or A1US_RS0123280 or A1US_RS19645 or A1US_RS0123275) and (A1US_RS01250 or A1US_RS01675 or A1US_RS19650)) or (A1US_RS19480 or WP_000003820.1) or (WP_001387298.1 or WP_001315617.1) | -
2-Acetolactate pyruvate-lyase (carboxylating) | (S)-2-Acetolactate + Thiamine diphosphate <-> Hydroxy ethyl Thiamin diphosphate + Pyruvate | cytosol | 2.2.1.6 | 1182685.3.1510_7.peg or 1182685.3.3488_7.peg or 1182685.3.4297_7.peg or 1182685.3.4298_6.peg or 1182685.3.4383_6.peg or 1182685.3.4384_7.peg or 1182685.3.532_6.peg or 1182685.3.533_7.peg | -
acetolactate synthase | H+ + 2 Pyruvate -> (S)-2-Acetolactate + CO2 | cytosol | 2.2.1.6 | WP_001387298.1 or WP_001315617.1 | -
(S)-2-Acetolactate isomerase | (S)-2-Acetolactate <-> 2-Oxo-3-hydroxyisovalerate | cytosol | 5.4.99.3, 1.1.1.86 | 1182685.3.4389.peg | -
ketol-acid reductoisomerase (2,3-dihydroxy-3-methylbutanoate) | (R)-2,3-Dihydroxy-3-methylbutanoate + NADP+ <-> 2-Oxo-3-hydroxyisovalerate + H+ + NADPH | cytosol | 1.1.1.86 | 1182685.3.4389.peg | -
ketol-acid reductoisomerase (2,3-dihydroxy-3-methylbutanoate) | (R)-2,3-Dihydroxy-3-methylbutanoate + NADP+ <-> (S)-2-Acetolactate + H+ + NADPH | cytosol | 1.1.1.86 | 1182685.3.4389.peg | -
Lipoamide synthase | S-Acetyldihydrolipoamide + Thiamine diphosphate -> Hydroxy ethyl Thiamin diphosphate + lipoamide | cytosol | 1.2.4.1 | A1US_RS19480 or WP_000003820.1 | -
3-isopropylmalate dehydrogenase (EC 1.1.1.85) | 3-Carboxy-2-hydroxy-4-methylpentanoate + NAD+ <-> 3-Carboxy-4-methyl-2-oxopentanoate + H+ + NADH | cytosol | 1.1.1.85 | 1182685.3.526.peg | -
2-Oxo-4-methyl-3-carboxypentanoate decarboxylation | 3-Carboxy-4-methyl-2-oxopentanoate + H+ -> 4-methyl-2-oxopentanoate + CO2 | cytosol | 1.1.1.85 | - | -
3-isopropylmalate dehydratase | 3-Carboxy-2-hydroxy-4-methylpentanoate <-> 2-Isopropylmaleate + H2O | cytosol | 4.2.1.33 | 1182685.3.524_16.peg or 1182685.3.525_15.peg | -
2-isopropylmalate hydratase | 2-Isopropylmaleate + H2O <-> 3-Carboxy-3-hydroxy-4-methylpentanoate | cytosol | 4.2.1.33 | 1182685.3.524_16.peg or 1182685.3.525_15.peg | -
2-Methylacetyl-CoA thiolase | 2-methylacetoacetyl-CoA(4-) + CoA -> Acetyl-CoA + Propanoyl-CoA | cytosol | 2.3.1.16 | WP_001590945.1 or A1US_RS00865 or A1US_RS08525 or A1US_RS09115 or WP_000531951.1 | -
Methylmalonyl Coenzyme A Decarboxylase | H+ + (S)-methylmalonyl-CoA(5-) -> CO2 + Propanoyl-CoA | cytosol | 4.1.1.9 | A1US_RS05885 or WP_000122080.1 | -
(2R,3S)-2-methylmalyl-CoA hydro-lyase (2-methylfumaryl-CoA-forming) | L-erythro-3-Methylmalyl-CoA <-> H2O + H+ + Mesaconyl-CoA | cytosol | - | A1US_RS00860 or A1US_RS08530 | -
methylmalonate-semialdehyde dehydrogenase (propanol) | CoA + NAD+ + Propanal -> H+ + NADH + Propanoyl-CoA | cytosol | 1.2.1.27 | A1US_RS10275 | -